Cardiolipin Biosynthesis CL(20:3(11Z,14Z,17Z)/16:1(9Z)/20:2(11Z,14Z)/18:0) (SMP0688622)

Organism: Rattus norvegicus
Category: Metabolite Pathway / Metabolic
Propagated by homology from SMP0236285

Summary:
Cardiolipin (CL) is an important component of the inner mitochondrial membrane where it constitutes about 20% of the total lipid composition. It is essential for the optimal function of numerous enzymes that are involved in mitochondrial energy metabolism (Wikipedia). Cardiolipin biosynthesis occurs mainly in the mitochondria, but there also exists an alternative synthesis route for CDP-diacylglycerol that takes place in the endoplasmic reticulum. This second route may supplement this pathway. All membrane-localized enzymes are coloured dark green in the image. First, dihydroxyacetone phosphate (or glycerone phosphate) from glycolysis is used by the cytosolic enzyme glycerol-3-phosphate dehydrogenase [NAD(+)] to synthesize sn-glycerol 3-phosphate. Second, the mitochondrial outer membrane enzyme glycerol-3-phosphate acyltransferase esterifies an acyl-group to the sn-1 position of sn-glycerol 3-phosphate to form 1-acyl-sn-glycerol 3-phosphate (lysophosphatidic acid or LPA). Third, the enzyme 1-acyl-sn-glycerol-3-phosphate acyltransferase converts LPA into phosphatidic acid (PA or 1,2-diacyl-sn-glycerol 3-phosphate) by esterifying an acyl-group to the sn-2 position of the glycerol backbone. PA is then transferred to the inner mitochondrial membrane to continue cardiolipin synthesis. Fourth, magnesium-dependent phosphatidate cytidylyltransferase catalyzes the conversion of PA into CDP-diacylglycerol. Fifth, CDP-diacylglycerol--glycerol-3-phosphate 3-phosphatidyltransferase synthesizes phosphatidylglycerophosphate (PGP). Sixth, phosphatidylglycerophosphatase and protein-tyrosine phosphatase dephosphorylates PGP to form phosphatidylglycerol (PG). Last, cardiolipin synthase catalyzes the synthesis of cardiolipin by transferring a phosphatidyl group from a second CDP-diacylglycerol to PG. It requires a divalent metal cation cofactor.

References:
PMID 15057822, PMID 22673903, PMID 15489334, PMID 15632090